One subsystem of filtered-Reactions.tbl (DriesClose/Validation-PaRMMoSaHN), a genome-scale metabolic model of an organism or community that the file does not name: 4 reactions and 2 genes.

1. dTDPglucose 4,6-hydro-lyase, EC 4.2.1.46
   dTDPglucose -> H2O + dTDP-4-oxo-6-deoxy-D-glucose  (cytosol)
   Genes: BCPNCO_11915

2. dTDP-4-acetamido-4,6-dideoxy-D-glucose:2-oxoglutarate aminotransferase, EC 2.6.1.33
   H+ + 2-Oxoglutarate + CoA + dTDP-4-acetamido-4,6-dideoxy-D-glucose <-> L-Glutamate + Acetyl-CoA + dTDP-4-oxo-6-deoxy-D-glucose  (cytosol)
   Genes: BCPNCO_12005

3. dTDP-4-amino-4,6-dideoxy-D-glucose:2-oxoglutarate aminotransferase, EC 2.6.1.33
   2-Oxoglutarate + dTDP-4-amino-4,6-dideoxy-D-glucose <-> L-Glutamate + dTDP-4-oxo-6-deoxy-D-glucose  (cytosol)
   Genes: BCPNCO_12005

4. dTDP-4-amino-4,6-dideoxy-D-galactose:2-oxoglutarate aminotransferase, EC 2.6.1.33
   2-Oxoglutarate + dTDP-4-amino-4,6-dideoxy-D-galactose <-> L-Glutamate + dTDP-4-oxo-6-deoxy-D-glucose  (cytosol)
   Genes: BCPNCO_12005

Subsystem: dTDP-N-acetylviosamine biosynthesis